# Folate transport and metabolism - Serratia plymuthica S13
KEGG pathway sry04981
Organism: Serratia plymuthica S13 (Prokaryotes > Bacteria > Enterobacteria > Serratia)
Projected from a reference pathway through KEGG orthologs, so not all of it need apply to this organism.
Class: Organismal Systems > Digestive system

Genes
* M621_20845: 5-formyltetrahydrofolate cyclo-ligase [K01934; EC 6.3.3.2]
* folA (M621_03090): dihydrofolate reductase [K00287; EC 1.5.1.3]
* M621_19305: serine hydroxymethyltransferase [K00600; EC 2.1.2.1]
* M621_20345: thymidylate synthase [K00560; EC 2.1.1.45]
* M621_18420: homocysteine methyltransferase [K00547; EC 2.1.1.10]
* metH (M621_23450): B12-dependent methionine synthase [K00548; EC 2.1.1.13]
